# Cardiolipin Biosynthesis CL(20:3(11Z,14Z,17Z)/14:0/20:5(5Z,8Z,11Z,14Z,17Z)/16:0) (SMP0229113)

Organism: Homo sapiens
Category: Metabolite Pathway / Metabolic

## Summary
Cardiolipin (CL) is an important component of the inner mitochondrial membrane where it constitutes about 20% of the total lipid composition. It is essential for the optimal function of numerous enzymes that are involved in mitochondrial energy metabolism (Wikipedia). Cardiolipin biosynthesis occurs mainly in the mitochondria, but there also exists an alternative synthesis route for CDP-diacylglycerol that takes place in the endoplasmic reticulum. This second route may supplement this pathway. All membrane-localized enzymes are coloured dark green in the image. First, dihydroxyacetone phosphate (or glycerone phosphate) from glycolysis is used by the cytosolic enzyme glycerol-3-phosphate dehydrogenase [NAD(+)] to synthesize sn-glycerol 3-phosphate. Second, the mitochondrial outer membrane enzyme glycerol-3-phosphate acyltransferase esterifies an acyl-group to the sn-1 position of sn-glycerol 3-phosphate to form 1-acyl-sn-glycerol 3-phosphate (lysophosphatidic acid or LPA). Third, the enzyme 1-acyl-sn-glycerol-3-phosphate acyltransferase converts LPA into phosphatidic acid (PA or 1,2-diacyl-sn-glycerol 3-phosphate) by esterifying an acyl-group to the sn-2 position of the glycerol backbone. PA is then transferred to the inner mitochondrial membrane to continue cardiolipin synthesis. Fourth, magnesium-dependent phosphatidate cytidylyltransferase catalyzes the conversion of PA into CDP-diacylglycerol. Fifth, CDP-diacylglycerol--glycerol-3-phosphate 3-phosphatidyltransferase synthesizes phosphatidylglycerophosphate (PGP). Sixth, phosphatidylglycerophosphatase and protein-tyrosine phosphatase dephosphorylates PGP to form phosphatidylglycerol (PG). Last, cardiolipin synthase catalyzes the synthesis of cardiolipin by transferring a phosphatidyl group from a second CDP-diacylglycerol to PG. It requires a divalent metal cation cofactor.

## Reactions among these elements
1. Dihydroxyacetone phosphate + NADH => Glycerol 3-phosphate + NAD; catalyst: Glycerol-3-phosphate dehydrogenase [NAD(+)], cytoplasmic (GPD1)

## Proteins
Glycerol-3-phosphate dehydrogenase [NAD(+)], cytoplasmic (GPD1, P21695); 1-Acyl-sn-glycerol-3-phosphate acyltransferase epsilon (AGPAT5, Q9NUQ2); Phosphatidate cytidylyltransferase 2 (CDS2, O95674); CDP-diacylglycerol--glycerol-3-phosphate 3-phosphatidyltransferase, mitochondrial (PGS1, Q32NB8); Phosphatidylglycerophosphatase and protein-tyrosine phosphatase 1 (PTPMT1, Q8WUK0); Cardiolipin synthase (CRLS1, Q9UJA2); Glycerol-3-phosphate acyltransferase

## Genes in the diagram
GPAM

## Metabolites
Coenzyme A; Cytidine monophosphate; Cytidine triphosphate; Dihydroxyacetone phosphate; Eicosatrienoyl-CoA; Glycerol 3-phosphate; Hydrogen Ion; NAD; NADH; PG(16:0/16:0); Phosphate; Pyrophosphate; Tetradecanoyl-CoA ; Water

## References
PMID 16678169, PMID 21173190, PMID 22409430, PMID 18238778, PMID 16460752, PMID 24549054, PMID 7772607, PMID 14702039, PMID 17974005